One subsystem of 386585.154 (emmamglass/ProbioticsAndWomensHealth), a genome-scale metabolic model of Escherichia coli O157:H7 str. Sakai: 82 reactions and 77 genes.
The model file names no subsystems; reactions are grouped by the subsystem or pathway that their identifiers have in BiGG, VMH, KEGG or MetaCyc, so a group may be only a fragment of its pathway.
Gene identifiers with a prefix, such as oxy:HCG48_12105, appear to be sequence matches in KEGG and can belong to other species.

1. 3-Hydroxypropionate:Nadp+ Oxidoreductase, EC 1.1.1.-, 1.1.1.298
   NADP + Hydracrylic acid <-> NADPH + H+ + 3-Oxopropanoate  (cytosol)
   Genes: oxy:HCG48_12105 or ece:Z1507 or ece:Z2158

2. R09983, EC 3.5.1.-
   (2Z)-3-aminoprop-2-enoate + H2O + H+ <-> NH3 + 3-Oxopropanoate  (cytosol)
   Genes: ece:Z1508

3. ODCase, EC 4.1.1.23
   Orotidylic acid + H+ -> UMP + CO2  (cytosol)
   Genes: ecf:ECH74115_1916

4. Rxnqt-4150, EC 3.1.3.5
   H2O + UMP -> Uridine + Phosphate  (cytosol)
   Genes: bih:BIP78_1623 or eco:b4374 or eco:b2744 or ece:Z0599 or eco:b3399 or grc:GI584_21575

5. Uridine:Phosphate Alpha-D-Ribosyltransferase, EC 2.4.2.2, 2.4.2.3
   Phosphate + Uridine <-> Uracil + Ribose 1-phosphate  (cytosol)
   Genes: eco:b0391 or ece:Z5353

6. 5,6-Dihydrouracil:NAD+ oxidoreductase, EC 1.3.1.1
   Hydrouracil + NAD <-> Uracil + NADH + H+  (cytosol)
   Genes: ece:Z3401 or eco:b2147 or barc:AOA65_0974 or aman:B6F84_04535

7. deoxyuridine:orthophosphate 2-deoxy-D-ribosyltransferase, EC 2.4.2.1, 2.4.2.23, 2.4.2.3
   Phosphate + Deoxyuridine <-> Uracil + deoxyribose-1-phosphate  (cytosol)
   Genes: ece:Z5353 or eco:b4384 or ece:Z5984

8. Uracil,Fmnh2:Oxygen Oxidoreductase (Uracil Hydroxylating, Ring-Opening), EC 1.14.99.46
   O2 + Uracil + FMNH2 -> (2Z)-3-(carbamoylamino)prop-2-eneperoxoic acid + FMN  (cytosol)
   Genes: ecs:ECs1253 or ecf:ECH74115_1249

9. (Z)-3-ureidoacrylate-peracid amidohydrolase, EC 3.5.1.-, 3.5.1.110
   H2O + (2Z)-3-(carbamoylamino)prop-2-eneperoxoic acid <-> (2Z)-3-aminoprop-2-eneperoxoic acid + H+ + Carbamate  (cytosol)
   Genes: ecf:ECH74115_1248 or rgi:RGI145_17080

10. UMP diphosphorylase, EC 2.4.2.9
   Uracil + PRPP -> PPi + H+ + UMP  (cytosol)
   Genes: eco:b2498

11. Ump Kinase, EC 2.7.4.14, 2.7.4.22, 2.7.4.4
   ATP + H+ + UMP <-> ADP + UDP  (cytosol)
   Genes: eco:b0171 or eco:b0910

12. ITP:uridine 5'-phosphotransferase, EC 2.7.1.48
   ITP + Uridine <-> H+ + IDP + UMP  (cytosol)
   Genes: eco:b2066

13. ITP:cytidine 5'-phosphotransferase, EC 2.7.1.48
   ITP + Cytidine <-> CMP + H+ + IDP  (cytosol)
   Genes: eco:b2066

14. dUTP:uridine 5'-phosphotransferase, EC 2.7.1.48
   Uridine + dUTP <-> H+ + UMP + dUDP  (cytosol)
   Genes: eco:b2066

15. dGTP:uridine 5'-phosphotransferase, EC 2.7.1.48
   dGTP + Uridine <-> H+ + UMP + dGDP  (cytosol)
   Genes: eco:b2066

16. GTP:uridine 5'-phosphotransferase, EC 2.7.1.48
   GTP + Uridine <-> GDP + H+ + UMP  (cytosol)
   Genes: eco:b2066

17. UTP:uridine 5'-phosphotransferase, EC 2.7.1.48
   UTP + Uridine <-> UDP + H+ + UMP  (cytosol)
   Genes: eco:b2066

18. dCTP:uridine 5'-phosphotransferase, EC 2.7.1.48
   Uridine + dCTP <-> H+ + UMP + dCDP  (cytosol)
   Genes: eco:b2066

19. dTTP:uridine 5'-phosphotransferase, EC 2.7.1.48
   Uridine + TTP <-> H+ + UMP + dTDP  (cytosol)
   Genes: eco:b2066

20. ATP:uridine 5'-phosphotransferase, EC 2.7.1.48
   ATP + Uridine <-> ADP + H+ + UMP  (cytosol)
   Genes: eco:b2066

21. dATP:uridine 5'-phosphotransferase, EC 2.7.1.48
   dATP + Uridine <-> H+ + UMP + dADP  (cytosol)
   Genes: eco:b2066

22. dATP:cytidine 5'-phosphotransferase, EC 2.7.1.48
   dATP + Cytidine <-> CMP + H+ + dADP  (cytosol)
   Genes: eco:b2066

23. Thymidylate Kinase, EC 2.7.4.12, 2.7.4.13, 2.7.4.9
   dTMP + ATP + H+ <-> dTDP + ADP  (cytosol)
   Genes: ece:Z1737

24. Dtdp Phosphotransferase, EC 2.7.4.6
   ATP + dTDP <-> TTP + ADP  (cytosol)
   Genes: eco:b2518

25. dTTP:cytidine 5'-phosphotransferase, EC 2.7.1.48
   TTP + Cytidine <-> CMP + H+ + dTDP  (cytosol)
   Genes: eco:b2066

26. 2'-Deoxycytidine diphosphate:oxidized-thioredoxin 2'-oxidoreductase, EC 1.17.4.1
   CDP + trdrd <-> dCDP + H2O + trdox  (cytosol)
   Genes: ece:Z3978 or ece:Z3489 or mmc:Mmcs_1085 or ecf:ECH74115_3369 or ece:Z3977 or thas:C6Y53_03775 or jpo:G7058_09485

27. Dcdp Phosphotransferase, EC 2.7.4.6
   ATP + dCDP <-> dCTP + ADP  (cytosol)
   Genes: eco:b2518

28. Dctp Deaminase, EC 3.5.4.13
   H2O + H+ + dCTP <-> NH3 + dUTP  (cytosol)
   Genes: ece:Z3233

29. Dutp Pyrophosphatase, EC 3.6.1.19, 3.6.1.23
   dUTP + H2O -> PPi + 2 H+ + dUMP  (cytosol)
   Genes: cst:CLOST_0588 or ece:Z4299 or ecf:ECH74115_5010

30. ATP:dUMP phosphotransferase, EC 2.7.4.4, 2.7.4.9
   dUMP + ATP + H+ <-> dUDP + ADP  (cytosol)
   Genes: ece:Z1737

31. 2'-Deoxyuridine 5'-diphosphate:oxidized-thioredoxin, EC 1.17.4.1
   UDP + trdrd <-> H2O + dUDP + trdox  (cytosol)
   Genes: ece:Z3978 or ece:Z3489 or mmc:Mmcs_1085 or ecf:ECH74115_3369 or ece:Z3977 or thas:C6Y53_03775 or jpo:G7058_09485

32. Dudp Phosphotransferase, EC 2.7.4.6
   ATP + dUDP <-> ADP + dUTP  (cytosol)
   Genes: eco:b2518

33. dUTP:cytidine 5'-phosphotransferase, EC 2.7.1.48
   dUTP + Cytidine <-> CMP + H+ + dUDP  (cytosol)
   Genes: eco:b2066

34. Thioredoxin Reductase (Nadph), EC 1.6.4.5, 1.8.1.9
   trdox + NADPH + H+ <-> trdrd + NADP  (cytosol)
   Genes: mste:MSTE_02679 or kol:Kole_0306 or eco:b0888 or nge:Natgr_3698 or elm:ELI_0642 or chy:CHY_0560 or git:C6V83_10585 or sali:L593_11230

35. 5'-Nucleotidase (Dump), EC 3.1.3.5
   H2O + dUMP -> Deoxyuridine + Phosphate  (cytosol)
   Genes: bih:BIP78_1623 or eco:b4374 or eco:b2744 or ece:Z0599 or ece:Z3552 or eco:b3399 or grc:GI584_21575

36. ATP:deoxyuridine 5'-phosphotransferase, EC 2.7.1.21
   ATP + Deoxyuridine <-> ADP + H+ + dUMP  (cytosol)
   Genes: ecs:ECs1740

37. 5,10-Methylenetetrahydrofolate:dUMP C-methyltransferase, EC 2.1.1.45
   5-10-Methylenetetrahydrofolate + dUMP -> dTMP + Dihydrofolate  (cytosol)
   Genes: eco:b2827

38. 5'-nucleotidase (dTMP), EC 3.1.3.35, 3.1.3.5
   H2O + dTMP -> Thymidine + Phosphate  (cytosol)
   Genes: bih:BIP78_1623 or eco:b4374 or eco:b2744 or ece:Z0599 or ece:Z3552 or eco:b3399 or grc:GI584_21575

39. Thymidine:Phosphate Deoxy-Alpha-D-Ribosyltransferase, EC 2.4.2.2, 2.4.2.4
   Phosphate + Thymidine <-> deoxyribose-1-phosphate + Thymine  (cytosol)
   Genes: eco:b0391 or ece:Z5984

40. 5,6-Dihydrothymine:NAD+ oxidoreductase, EC 1.3.1.1
   Dihydrothymine + NAD <-> Thymine + NADH + H+  (cytosol)
   Genes: ece:Z3401 or eco:b2147 or barc:AOA65_0974 or aman:B6F84_04535

41. 5-Methylcytosine aminohydrolase, EC 3.5.4.1
   5-Methylcytosine + H2O + H+ <-> Thymine + NH3  (cytosol)
   Genes: ece:Z0433 or hadh:FRZ61_25300

42. ATP:thymidine 5'-phosphotransferase, EC 2.7.1.21
   Thymidine + ATP <-> dTMP + ADP + H+  (cytosol)
   Genes: ecs:ECs1740

43. Deoxycytidine aminohydrolase, EC 3.5.4.14, 3.5.4.5
   H2O + H+ + Deoxycytidine <-> NH3 + Deoxyuridine  (cytosol)
   Genes: ecs:ECs3035 or dau:Daud_2046

44. dCTP:cytidine 5'-phosphotransferase, EC 2.7.1.48
   dCTP + Cytidine <-> CMP + H+ + dCDP  (cytosol)
   Genes: eco:b2066

45. Cytidylate Kinase, EC 2.7.4.14, 2.7.4.25
   ATP + H+ + dCMP <-> ADP + dCDP  (cytosol)
   Genes: eco:b0910

46. dGTP:cytidine 5'-phosphotransferase, EC 2.7.1.48
   dGTP + Cytidine <-> CMP + H+ + dGDP  (cytosol)
   Genes: eco:b2066

47. 5-ribosyluracil 5-phosphate synthetase, EC 3.2.-.-, 4.2.1.70
   Uracil + ribose-5-phosphate <-> H2O + Pseudouridine 5'-phosphate  (cytosol)
   Genes: ece:Z3422

48. ATP:pseudouridine 5'-phosphotransferase, EC 2.7.1.83
   Pseudouridine + ATP <-> Pseudouridine 5'-phosphate + ADP + H+  (cytosol)
   Genes: ece:Z3423 or ecf:ECH74115_3296

49. Cytidine:orthophosphate alpha-D-ribosyltransferase, EC 2.4.2.2
   Cytosine + Ribose 1-phosphate -> Phosphate + Cytidine  (cytosol)
   Genes: eco:b0391

50. UTP:cytidine 5'-phosphotransferase, EC 2.7.1.48
   UTP + Cytidine <-> UDP + CMP + H+  (cytosol)
   Genes: eco:b2066

51. ATP:cytidine 5'-phosphotransferase, EC 2.7.1.-, 2.7.1.213, 2.7.1.48
   ATP + Cytidine <-> ADP + CMP + H+  (cytosol)
   Genes: eco:b2066

52. GTP:cytidine 5'-phosphotransferase, EC 2.7.1.-, 2.7.1.48
   GTP + Cytidine <-> GDP + CMP + H+  (cytosol)
   Genes: eco:b2066

53. Cytidine ribohydrolase, EC 3.2.2.-, 3.2.2.8
   H2O + Cytidine <-> Cytosine + beta-D-Ribofuranose  (cytosol)
   Genes: ece:Z3419

54. Cytidine-5'-Monophosphate Phosphoribohydrolase, EC 3.2.2.10
   H2O + CMP <-> Cytosine + alpha-D-Ribose 5-phosphate  (cytosol)
   Genes: eco:b2795

55. Cytosine aminohydrolase, EC 3.5.4.1
   H2O + H+ + Cytosine -> NH3 + Uracil  (cytosol)
   Genes: ece:Z0433 or hadh:FRZ61_25300

56. Cytidine Deaminase, EC 3.5.4.5
   H2O + H+ + Cytidine <-> NH3 + Uridine  (cytosol)
   Genes: ecs:ECs3035 or dau:Daud_2046

57. CARBPSYN-RXN, EC 6.3.5.5
   H2O + 2 ATP + L-Glutamine + H2CO3 -> Carbamoylphosphate + 2 ADP + Phosphate + L-Glutamate + 2 H+  (cytosol)
   Genes: ece:Z0038 or haxi:HAALTHF_04080n or moy:CVS54_01029 or eco:b0032

58. ASPCARBTRANS-RXN, EC 2.1.3.2
   L-Aspartate + Carbamoylphosphate -> Phosphate + H+ + N-Carbamoyl-L-aspartate  (cytosol)
   Genes: eco:b4245 or eco:b4244

59. Dihydroorotase, EC 3.5.2.3
   N-Carbamoyl-L-aspartate + H+ <-> H2O + S-Dihydroorotate  (cytosol)
   Genes: ece:Z1699 or tjr:TherJR_1832

60. (S)-dihydroorotate:quinone oxidoreductase, EC 1.3.5.2
   S-Dihydroorotate + Chinone <-> Orotate + Quinol  (cytosol)
   Genes: eco:b0945

61. OPRT, EC 2.4.2.10
   PPi + H+ + Orotidylic acid <-> PRPP + Orotate  (cytosol)
   Genes: ece:Z5066

62. 5'-Nucleotidase (Dcmp), EC 3.1.3.-, 3.1.3.5
   dCMP + H2O -> Deoxycytidine + Phosphate  (cytosol)
   Genes: bih:BIP78_1623 or eco:b4374 or eco:b2744 or ece:Z0599 or ece:Z3552 or eco:b3399 or grc:GI584_21575

63. Cytidine-5'-Monophosphate Phosphohydrolase, EC 3.1.3.5, 3.1.3.91
   H2O + CMP -> Cytidine + Phosphate  (cytosol)
   Genes: bih:BIP78_1623 or eco:b4374 or eco:b2744 or ece:Z0599 or eco:b3399 or grc:GI584_21575

64. Dihydropyrimidinase, EC 3.5.2.2
   H2O + Hydrouracil <-> H+ + 3-Ureidopropanoate  (cytosol)
   Genes: ece:Z4212

65. Beta-ureidopropionase, EC 3.5.1.6
   3-Ureidopropanoate + H2O + 2 H+ -> CO2 + NH3 + beta-Alanine  (cytosol)
   Genes: rbn:RBXJA2T_00395

66. 5,6-Dihydrothymine amidohydrolase, EC 3.5.2.2
   H2O + Dihydrothymine <-> 3-Ureidoisobutyrate + H+  (cytosol)
   Genes: ece:Z4212

67. 3-Ureidoisobutyrate amidohydrolase, EC 3.5.1.6
   3-Ureidoisobutyrate + H2O + 2 H+ -> L-3-Amino-isobutyrate + CO2 + NH3  (cytosol)
   Genes: rbn:RBXJA2T_00395

68. ATP:UDP phosphotransferase, EC 2.7.4.6
   ATP + UDP <-> ADP + UTP  (cytosol)
   Genes: eco:b2518

69. CTP synthase, EC 6.3.4.2
   UTP + H2O + ATP + L-Glutamine -> ADP + Phosphate + L-Glutamate + CTP + 2 H+  (cytosol)
   Genes: eco:b2780 or hhm:BN341_18130

70. ATP:CDP phosphotransferase, EC 2.7.4.6
   ATP + CDP <-> ADP + CTP  (cytosol)
   Genes: eco:b2518

71. CTP aminohydrolase, EC 3.5.4.13
   H2O + CTP + H+ <-> NH3 + UTP  (cytosol)
   Genes: ece:Z3233

72. Utp:Ammonia Ligase (Adp-Forming), EC 6.3.4.2
   ATP + NH3 + UTP -> ADP + Phosphate + CTP + 2 H+  (cytosol)
   Genes: eco:b2780 or hhm:BN341_18130

73. Ctp Diphosphohydrolase (Diphosphate-Forming), EC 3.6.1.-, 3.6.1.65, 3.6.1.8
   CTP + H2O -> PPi + CMP + 2 H+  (cytosol)
   Genes: eco:b2781

74. Uridine triphosphate pyrophosphohydrolase, EC 3.6.1.19, 3.6.1.8
   H2O + UTP -> PPi + 2 H+ + UMP  (cytosol)
   Genes: eco:b2781

75. Atp:2'-Deoxy-5-Hydroxymethylcytidine-5'-Diphosphate Phosphotransferase, EC 2.7.4.6
   2'-Deoxy-5-hydroxymethylcytidine-5'-diphosphate + ATP <-> 2'-Deoxy-5-hydroxymethylcytidine-5'-triphosphate + ADP  (cytosol)
   Genes: eco:b2518

76. 2',3'-Cyclic UMP 3'-nucleotidohydrolase, EC 3.1.4.16
   2',3'-Cyclic UMP + H2O <-> 3'-UMP + H+  (cytosol)
   Genes: ece:Z5824 or ova:OBV_40530 or grc:GI584_21575

77. 3'-nucleotidase (3'-UMP), EC 3.1.3.6
   H2O + 3'-UMP -> Phosphate + Uridine  (cytosol)
   Genes: ece:Z5824 or ova:OBV_40530 or grc:GI584_21575

78. 2',3'-Cyclic CMP 3'-nucleotidohydrolase, EC 3.1.4.16
   2',3'-Cyclic CMP + H2O <-> 3'-CMP + H+  (cytosol)
   Genes: ece:Z5824 or ova:OBV_40530 or grc:GI584_21575

79. 3'-nucleotidase (3'-cMP), EC 3.1.3.6
   H2O + 3'-CMP -> Phosphate + Cytidine  (cytosol)
   Genes: ece:Z5824 or ova:OBV_40530 or grc:GI584_21575

80. Ureidoacrylate Amidohydrolase, EC 3.5.1.110
   (2Z)-3-(carbamoylamino)prop-2-enoate + H2O -> (2Z)-3-aminoprop-2-enoate + H+ + Carbamate  (cytosol)
   Genes: ecf:ECH74115_1248 or rgi:RGI145_17080

81. Cytidylate Kinase, EC 2.7.4.14, 2.7.4.25
   ATP + CMP + H+ <-> ADP + CDP  (cytosol)
   Genes: eco:b0910

82. Udpglucose Pyrophosphohydrolase, EC 3.6.1.45, 3.6.1.8, 3.6.1.9
   H2O + UDP-glucose -> 2 H+ + Glucose-1-phosphate + UMP  (cytosol)
   Genes: eco:b2781

Genes: oxy:HCG48_12105, ece:Z1507, ece:Z2158, mste:MSTE_02679, kol:Kole_0306, eco:b0888, nge:Natgr_3698, elm:ELI_0642, chy:CHY_0560, git:C6V83_10585, sali:L593_11230, ecf:ECH74115_1916, ece:Z1737, ece:Z3401, eco:b2147, barc:AOA65_0974, aman:B6F84_04535, ece:Z3423, ecf:ECH74115_3296, ece:Z3978, ece:Z3489, mmc:Mmcs_1085, ecf:ECH74115_3369, ece:Z3977, thas:C6Y53_03775, jpo:G7058_09485, eco:b2780, hhm:BN341_18130, ece:Z0038, haxi:HAALTHF_04080n, moy:CVS54_01029, eco:b0032, eco:b0945, rbn:RBXJA2T_00395, cst:CLOST_0588, ece:Z4299, ecf:ECH74115_5010, bih:BIP78_1623, eco:b4374, eco:b2744, ece:Z0599, ece:Z3552, eco:b3399, grc:GI584_21575, ece:Z4212, eco:b0391, ece:Z5984, ece:Z5353, eco:b2518, eco:b4384, ece:Z1699, tjr:TherJR_1832, ecs:ECs1253, ecf:ECH74115_1249, eco:b0171, eco:b0910, ece:Z5824, ova:OBV_40530, eco:b2498, eco:b4245, eco:b4244, ece:Z5066, ece:Z3422, eco:b2795, ece:Z1508, ecf:ECH74115_1248, rgi:RGI145_17080, ece:Z0433, hadh:FRZ61_25300, ece:Z3233, eco:b2827, eco:b2781, ecs:ECs1740, eco:b2066, ece:Z3419, ecs:ECs3035, dau:Daud_2046

Subsystem: Pyrimidine metabolism